Organism: Neisseria meningitidis Z2491
Category: Metabolite Pathway / Metabolic
Propagated by homology from SMP0653498

Description
The metabolism of 1-Acyl-sn-glycero-3-phosphoethanolamine compounds represents a tightly coordinated sequence of biosynthetic and degradative processes that connect lipid metabolism with central carbon pathways such as glycolysis. The pathway typically begins with the formation of glycerol 3-phosphate, generated through the NADPH-dependent reduction of dihydroxyacetone phosphate (DHAP) by glycerol-3-phosphate dehydrogenase, linking the lipid pathway to glycolytic intermediates. This glycerol 3-phosphate then serves as a foundational scaffold for phospholipid biosynthesis. In the first acylation step, glycerol-3-phosphate acyltransferase transfers an acyl group from a corresponding acyl-CoA (such as lauroyl-, myristoyl-, or palmitoyl-CoA) to the sn-1 position, producing a lysophosphatidic acid (LysoPA) species. A second acyl chain, typically unsaturated, is added at the sn-2 position by 1-acylglycerol-3-phosphate O-acyltransferase, forming a fully acylated phosphatidic acid (PA). This PA is then activated by CDP-diglyceride synthetase using cytidine triphosphate (CTP) to yield CDP-diacylglycerol (CDP-DG), a key intermediate in the biosynthesis of phospholipids. Through the action of phosphatidylserine synthase, L-serine is incorporated to form phosphatidylserine (PS), which is subsequently decarboxylated by phosphatidylserine decarboxylase to produce phosphatidylethanolamine (PE). This PE can then undergo N-acylation of its ethanolamine headgroup, catalyzed by phospholipase A1, which transfers an additional acyl group (often saturated) from an acyl-CoA to form 1-Acyl-sn-glycero-3-phosphoethanolamine (N-acyl-PE). At this point, the N-acyl-PE molecule may function as a membrane-associated signaling or structural lipid. However, it can also be routed back into central metabolism. Glycerophosphoryl diester phosphodiesterase hydrolyzes the compound to yield 1-acyl-sn-glycerol 3-phosphate, ethanolamine, and a proton. The liberated ethanolamine is further catabolized by ethanolamine ammonia-lyase, which converts it into acetaldehyde and ammonia. Acetaldehyde is then oxidized by acetaldehyde dehydrogenase in the presence of NAD⁺ and Coenzyme A to form acetyl-CoA, a core metabolic intermediate that feeds directly into the TCA cycle or glycolysis via the acetyl-CoA.

Pathway: 1-Acyl-sn-glycero-3-phosphoglycerol (N-C14:1) metabolism (SMP0688215)